One carbon pool by folate - Flavobacterium psychrophilum Z2
KEGG pathway fpsz00670
Organism: Flavobacterium psychrophilum Z2 (Prokaryotes > Bacteria > Bacteroidota > Flavobacterium)
Projected from a reference pathway through KEGG orthologs, so not all of it need apply to this organism.
Class: Metabolism > Metabolism of cofactors and vitamins

C1-unit interconversion, prokaryotes (module M00140, partly present)
(1) Tetrahydrofolate <=> 5,10-Methylenetetrahydrofolate. 5,10-Methylenetetrahydrofolate + Glycine + H2O <=> Tetrahydrofolate + L-Serine (R00945, EC 2.1.2.1). Catalysed by glycine hydroxymethyltransferase: glyA (AMR72_17040).
(2) 5,10-Methylenetetrahydrofolate <=> 5,10-Methenyltetrahydrofolate. 5,10-Methylenetetrahydrofolate + NADP+ <=> 5,10-Methenyltetrahydrofolate + NADPH (R01220, EC 1.5.1.5). Catalysed by methylenetetrahydrofolate dehydrogenase (NADP+) / methenyltetrahydrofolate cyclohydrolase: AMR72_14300.
(3) 5,10-Methenyltetrahydrofolate <=> 10-Formyltetrahydrofolate. 5,10-Methenyltetrahydrofolate + H2O <=> 10-Formyltetrahydrofolate + H+ (R01655, EC 3.5.4.9). Catalysed by methylenetetrahydrofolate dehydrogenase (NADP+) / methenyltetrahydrofolate cyclohydrolase: AMR72_14300.
(4) 10-Formyltetrahydrofolate <=> Tetrahydrofolate. Reaction R00943. No gene is listed for this step.

Further reactions
* 5-Methyltetrahydrofolate <=> Tetrahydrofolate. 5-Methyltetrahydrofolate + L-Homocysteine <=> Tetrahydrofolate + L-Methionine (R00946, EC 2.1.1.13). Catalysed by 5-methyltetrahydrofolate--homocysteine methyltransferase: AMR72_07225.
* Tetrahydrofolate <=> 5,10-Methylenetetrahydrofolate. [Protein]-S8-aminomethyldihydrolipoyllysine + Tetrahydrofolate <=> Dihydrolipoylprotein + 5,10-Methylenetetrahydrofolate + Ammonia (R04125, EC 2.1.2.10). Catalysed by glycine cleavage system T protein (aminomethyltransferase): AMR72_03785.
* 5,10-Methylenetetrahydrofolate <=> Dihydrofolate. dUMP + 5,10-Methylenetetrahydrofolate <=> Dihydrofolate + dTMP (R02101, EC 2.1.1.45). Catalysed by thymidylate synthase: AMR72_07340.
* Dihydrofolate <=> Tetrahydrofolate. Tetrahydrofolate + NAD+ <=> Dihydrofolate + NADH + H+ (R00936, EC 1.5.1.3). Catalysed by dihydrofolate reductase: AMR72_07350.
* Dihydrofolate <=> Tetrahydrofolate. Tetrahydrofolate + NADP+ <=> Dihydrofolate + NADPH + H+ (R00939, EC 1.5.1.3). Catalysed by dihydrofolate reductase: AMR72_07350.
* 5,10-Methylenetetrahydrofolate => 5-Methyltetrahydrofolate. 5-Methyltetrahydrofolate + NAD+ <=> 5,10-Methylenetetrahydrofolate + NADH + H+ (R07168, EC 1.5.1.54). Catalysed by methylenetetrahydrofolate reductase (NADH): AMR72_07210.
* 5,10-Methenyltetrahydrofolate => Folinic acid. Folinic acid <=> 5,10-Methenyltetrahydrofolate + H2O (R02300, EC 2.1.2.10). Catalysed by glycine cleavage system T protein (aminomethyltransferase): AMR72_03785.
* Folinic acid => 5,10-Methenyltetrahydrofolate. ATP + Folinic acid + H+ <=> ADP + Orthophosphate + 5,10-Methenyltetrahydrofolate (R02301, EC 6.3.3.2). Catalysed by 5-formyltetrahydrofolate cyclo-ligase: AMR72_10960.
* 5,10-Methenyltetrahydrofolate => Tetrahydrofolate. 5'-Phosphoribosylglycinamide + 5,10-Methenyltetrahydrofolate + H2O <=> 5'-Phosphoribosyl-N-formylglycinamide + Tetrahydrofolate (R04326, EC 2.1.2.2). Catalysed by phosphoribosylglycinamide formyltransferase 1: AMR72_11150.
* 10-Formyltetrahydrofolate => Tetrahydrofolate. L-Methionyl-tRNA + 10-Formyltetrahydrofolate <=> Tetrahydrofolate + N-Formylmethionyl-tRNA (R03940, EC 2.1.2.9). Catalysed by methionyl-tRNA formyltransferase: AMR72_05790.
* 10-Formyltetrahydrofolate <=> Tetrahydrofolate. 10-Formyltetrahydrofolate + 5'-Phosphoribosylglycinamide <=> Tetrahydrofolate + 5'-Phosphoribosyl-N-formylglycinamide (R04325, EC 2.1.2.2). Catalysed by phosphoribosylglycinamide formyltransferase 1: AMR72_11150.
* 10-Formyltetrahydrofolate <=> Tetrahydrofolate. 10-Formyltetrahydrofolate + 1-(5'-Phosphoribosyl)-5-amino-4-imidazolecarboxamide <=> Tetrahydrofolate + 1-(5'-Phosphoribosyl)-5-formamido-4-imidazolecarboxamide (R04560, EC 2.1.2.3). Catalysed by phosphoribosylaminoimidazolecarboxamide formyltransferase / IMP cyclohydrolase: AMR72_07405.
* Folate => Tetrahydrofolate. Tetrahydrofolate + 2 NAD+ <=> Folate + 2 NADH + 2 H+ (R00937, EC 1.5.1.3). Catalysed by dihydrofolate reductase: AMR72_07350.
* Folate => Tetrahydrofolate. Tetrahydrofolate + 2 NADP+ <=> Folate + 2 NADPH + 2 H+ (R00940, EC 1.5.1.3). Catalysed by dihydrofolate reductase: AMR72_07350.
* Folate <=> Dihydrofolate. Dihydrofolate + NAD+ <=> Folate + NADH + H+ (R02235, EC 1.5.1.3). Catalysed by dihydrofolate reductase: AMR72_07350.
* Folate <=> Dihydrofolate. Dihydrofolate + NADP+ <=> Folate + NADPH + H+ (R02236, EC 1.5.1.3). Catalysed by dihydrofolate reductase: AMR72_07350.

Modules complete in this genome
* Glycine cleavage system (M00621)
